ZS_bin_21_pep (JianfengLiu1/Biohydrogen_GEMs_iMeta): Pyrimidine metabolism
Organism: an organism or community that the file does not name
4 reactions and 3 genes.
The model file names no subsystems; reactions are grouped by the subsystem or pathway that their identifiers have in BiGG, VMH, KEGG or MetaCyc, so a group may be only a fragment of its pathway.

reaction | equation | compartment | EC | gene rule | PMID
DCMP deaminase | DCMP + H2O + H+ => DUMP + Ammonium | cytosol | 3.5.4.12 | ZS_bin_21_GM000736 | -
DCTP deaminase | CTP + H2O + H+ => Ammonium + UTP | cytosol | 3.5.4.13 | - | -
Pyrimidine-nucleoside phosphorylase (cytosine) | Cytosine + Alpha-D-Ribose 1-phosphate <=> Cytidine + Phosphate | cytosol | 2.4.2.2 | ZS_bin_21_GM000447 | -
Uridine kinase (ITP:Uridine) | ITP + Uridine => H+ + IDP + UMP | cytosol | 2.7.1.48 | ZS_bin_21_GM000497 | -